One subsystem of Path2Models BMID000000140764, a genome-scale metabolic model of Thermosipho africanus (strain TCF52B): 4 reactions and 7 genes.
The model assigns no subsystems; reactions are grouped by the KEGG pathway of their KEGG reaction, so a group may be only a fragment of its pathway. Arrows are two-way because the pipeline did not curate directions.

1. 4-Nitrophenyl phosphate phosphohydrolase, EC 3.1.3.1, 3.1.3.2, 3.1.3.41
   H2O + 4-nitrophenyl phosphate <=> H(+) + 4-nitrophenolate + phosphate  (intracellular)
   Genes: THA_489 or THA_825

2. Acylamide aminohydrolase, EC 3.5.1.13, 3.5.1.4, 3.5.5.1
   H2O + benzamide <=> NH4(+) + benzoate  (intracellular)
   Genes: THA_847

3. 3-hydroxy-5-oxohexanoyl-CoA:acetate CoA-transferase, EC 2.8.3.-, 2.8.3.8
   acetate + 3-hydroxy-5- oxohexanoyl-CoA <=> acetyl-CoA(4-) + 3-hydroxy-5-oxohexanoate  (intracellular)
   Genes: THA_1441 or THA_1442 or MetaCyc_GJOH_1476_MONOMER or MetaCyc_GJOH_1477_MONOMER

4. (S)-3-Hydroxybutanoyl-CoA hydro-lyase, EC 4.2.1.-, 4.2.1.116, 4.2.1.17, 4.2.1.55
   H2O + crotonoyl-CoA(4-) <=> (S)-3-hydroxybutanoyl-CoA(4-)  (intracellular)

Subsystem: Aminobenzoate degradation